# Efferocytosis - Lactobacillus acidophilus NCFM
KEGG pathway lac04148
Organism: Lactobacillus acidophilus NCFM (Prokaryotes > Bacteria > Bacilli > Lactobacillus)
Genes are placed on KEGG's reference pathway by orthology. The organism may not use every step.
Class: Cellular Processes > Transport and catabolism

## Genes
  LBA1022: arginase [K01476; EC 3.5.3.1]
  LBA1572: arginase [K01476; EC 3.5.3.1]
  LBA0996: ornithine decarboxylase chain A [K01581; EC 4.1.1.17]
